arginine synthesis in Arabidopsis thaliana
Subsystem of Arnold2014_WT_Cntl_Loopless_Rmin (HAHerrmann/FluxSamplingCol0Fum2), a genome-scale metabolic model of Arabidopsis thaliana. It holds 7 reactions and 8 genes.

1. A-Glu kinase, EC 2.7.2.8
   Acetylglutamate + ATP => ADP + Acetylglutamate 5-phosphate  (chloroplast)
   Genes: 6*(NAGK [AT3G57560]) Closed in the default model.

2. A-GluP reductase, EC 1.2.1.38
   NADPH + H+, proton + Acetylglutamate 5-phosphate => Acetylglutamate 5-semialdehyde + NADP+ + Orthophosphate  (chloroplast)
   Genes: AT2G19940 Closed in the default model.

3. A-Orn transaminase, EC 2.6.1.11
   Glutamate + Acetylglutamate 5-semialdehyde => Acetylornithine + alpha-Ketoglutarate, 2-Oxoglutarate  (chloroplast)
   Genes: WIN1 [AT1G80600] Closed in the default model.

4. A-Orn:A-Glu acetyltransferase, EC 2.3.1.35
   Acetylornithine + Glutamate => Acetylglutamate + Ornithine  (chloroplast)
   Genes: AT2G37500 Closed in the default model.

5. Orn carbamoyltransferase, EC 2.1.3.3
   Ornithine + H+, proton + Carbamoyl phosphate <=> Citrulline + Orthophosphate  (chloroplast)
   Genes: OTC [AT1G75330]

6. Arg-SCA synthase, EC 6.3.4.5
   ATP + Aspartate + Citrulline => Argininosuccinate + Diphosphate, Pyrophosphate + Adenosine 5-phosphate + 3 H+, proton  (chloroplast)
   Genes: AT4G24830

7. Arg-SCA lyase, EC 4.3.2.1
   Argininosuccinate => Arginine + Fumarate  (chloroplast)
   Genes: AT5G10920

Genes: 6*, NAGK, AT2G19940, WIN1, AT2G37500, OTC, AT4G24830, AT5G10920